One subsystem of heat_YPD_2 (sysyboom/iCNG99), a genome-scale metabolic model of an organism or community that the file does not name: 30 reactions.
The model file names no subsystems; reactions are grouped by the subsystem or pathway that their identifiers have in BiGG, VMH, KEGG or MetaCyc, so a group may be only a fragment of its pathway.

1. D-myo-Inositol 1,3,4,5-tetrakisphosphate 3-phosphohydrolase
   H2O + Inositol 1,3,4,5-tetrakisphosphate → Phosphate + Ins(1,4,5)P3  (cytosol)

2. ATP:1D-myo-inositol-1,4,5-trisphosphate 6-phosphotransferase
   Ins(1,4,5)P3 + ATP → H+ + ADP + Inositol 1,4,5,6-tetrakisphosphate  (cytosol)

3. ATP:1D-myo-inositol-1,4,5-trisphosphate 6-phosphotransferase
   ATP + Inositol 1,4,5,6-tetrakisphosphate → H+ + ADP + Inositol 1,3,4,5,6-pentakisphosphate  (cytosol)

4. ATP:1D-myo-inositol 1,3,4,5,6-pentakisphosphate 2-phosphotransferase
   ATP + Inositol 1,3,4,5,6-pentakisphosphate → Phytate + H+ + ADP  (cytosol)

5. D-myo-Inositol-1,4,5-trisphosphate 5-phosphohydrolase
   H2O + Ins(1,4,5)P3 → Phosphate + Inositol 1,4-bisphosphate  (cytosol)

6. D-myo-Inositol-1,4-bisphosphate 1-phosphohydrolase
   H2O + Inositol 1,4-bisphosphate → Phosphate + Inositol 4-phosphate  (cytosol)

7. myo-Inositol 4-phosphate phosphahydrolase
   Inositol 4-phosphate + H2O → Phosphate + L-Inositol  (cytosol)

8. CDPdiacylglycerol:myo-inositol 3-phosphatidyltransferase
   L-Inositol + CDP-diacylglycerol → 3 H+ + CMP + Phosphatidylinositol  (cytosol)

9. ATP:1-Phosphatidyl-1D-myo-inositol 4-phosphotransferase
   H+ + ATP + Phosphatidylinositol → ADP + Phosphatidylinositol 4-phosphate  (cytosol)

10. ATP:1-phosphatidyl-1D-myo-inositol-4-phosphate 5-phosphotransferase
   H+ + ATP + Phosphatidylinositol 4-phosphate → ADP + Phosphatidylinositol-4,5-bisphosphate  (cytosol)

11. 1-Phosphatidyl-1D-myo-inositol-4,5-bisphosphate
   H2O + Phosphatidylinositol-4,5-bisphosphate → 6 H+ + Ins(1,4,5)P3 + 1,2-Diacyl-sn-glycerol  (cytosol)

12. Phosphatidyl-myo-inositol-4,5-bisphosphate 4-phosphohydrolase
   H2O + Phosphatidylinositol-4,5-bisphosphate → Phosphate + 2 H+ + Phosphatidylinositol 4-phosphate  (cytosol)

13. ATP:1-phosphatidyl-1D-myo-inositol 3-phosphotransferase
   H+ + ATP + Phosphatidylinositol → ADP + 1-Phosphatidyl-1D-myo-inositol 3-phosphate  (cytosol)

14. ATP:1-phosphatidyl-1D-myo-inositol-3-phosphate 5-phosphotransferase
   H+ + ATP + 1-Phosphatidyl-1D-myo-inositol 3-phosphate → ADP + 1-Phosphatidyl-1D-myo-inositol 3,5-bisphosphate  (cytosol)

15. 1-Phosphatidyl-1D-myo-inositol 3-phosphate 3-phosphohydrolase
   H2O + 1-Phosphatidyl-1D-myo-inositol 3-phosphate → Phosphate + 2 H+ + Phosphatidylinositol  (cytosol)

16. 1-Phosphatidyl-D-myo-inositol inositolphosphohydrolase
   H2O + Phosphatidylinositol → Inositol 1-phosphate + 2 H+ + 1,2-Diacyl-sn-glycerol  (cytosol)

17. myo-Inositol 1-phosphate phosphahydrolase
   Inositol 1-phosphate + H2O → Phosphate + L-Inositol  (cytosol)

18. D-myo-Inositol 1,3,4,5-tetrakisphosphate 3-phosphohydrolase
   H2O + Inositol 1,3,4,5-tetrakisphosphate → Phosphate + Ins(1,4,5)P3  (nucleus)

19. ATP:1D-myo-inositol-1,4,5-trisphosphate 6-phosphotransferase
   Ins(1,4,5)P3 + ATP → H+ + ADP + Inositol 1,4,5,6-tetrakisphosphate  (nucleus)

20. ATP:1D-myo-inositol-1,4,5-trisphosphate 6-phosphotransferase
   ATP + Inositol 1,4,5,6-tetrakisphosphate → H+ + ADP + Inositol 1,3,4,5,6-pentakisphosphate  (nucleus)

21. ATP:1D-myo-inositol 1,3,4,5,6-pentakisphosphate 2-phosphotransferase
   ATP + Inositol 1,3,4,5,6-pentakisphosphate → Phytate + H+ + ADP  (nucleus)

22. ATP:1D-myo-inositol-1,3,4,6-tetrakisphosphate 5-phosphotransferase
   ATP + Inositol 1,3,4,6-tetrakisphosphate → H+ + ADP + Inositol 1,3,4,5,6-pentakisphosphate  (cytosol)

23. ATP:1D-myo-inositol-1,3,4,6-tetrakisphosphate 5-phosphotransferase
   ATP + Inositol 1,3,4,6-tetrakisphosphate → H+ + ADP + Inositol 1,3,4,5,6-pentakisphosphate  (nucleus)

24. 1D-chiro-inositol:NAD+ oxidoreductase
   NAD + (+)-chiro-inositol → NADH + H+ + (2R,3R,4S,5S,6R)-2,3,4,5,6-pentahydroxycyclohexanone  (cytosol)

25. 1D-chiro-inositol:NAD+ oxidoreductase
   NAD + (+)-chiro-inositol → NADH + H+ + (2R,3R,4S,5S,6R)-2,3,4,5,6-pentahydroxycyclohexanone  (mitochondrion)

26. Phosphatidylinositol-3,4,5-trisphosphate 3-phosphohydrolase
   Phosphatidylinositol-3,4,5-trisphosphate + H2O → Phosphate + 2 H+ + Phosphatidylinositol-4,5-bisphosphate  (cytosol)

27. D-myo-Inositol 1,3,4,5-tetrakisphosphate 5-phosphohydrolase
   H2O + Inositol 1,3,4,5-tetrakisphosphate → Phosphate + Inositol 1,3,4-trisphosphate  (cytosol)

28. D-myo-Inositol 1,3,4-trisphosphate 1-phosphohydrolase
   H2O + Inositol 1,3,4-trisphosphate → Phosphate + Inositol 3,4-bisphosphate  (cytosol)

29. 1-phosphatidyl-1D-myo-inositol-3,4,5-trisphosphate 5-phosphohydrolase
   Phosphatidylinositol-3,4,5-trisphosphate + H2O → Phosphate + 2 H+ + 1-Phosphatidyl-1D-myo-inositol 3,4-bisphosphate  (cytosol)

30. D-myo-Inositol-1,3-bisphosphate 3-phosphohydrolase
   H2O + Inositol 1,3-bisphosphate → Phosphate + Inositol 1-phosphate  (cytosol)

Subsystem: Inositol phosphate metabolism